One subsystem of SRR9274967.asm1 (Gibbons-Lab/2021_microbiome_course_data), a genome-scale metabolic model of an organism or community that the file does not name: 17 reactions and 15 genes.
The model file names no subsystems; reactions are grouped by the subsystem or pathway that their identifiers have in BiGG, VMH, KEGG or MetaCyc, so a group may be only a fragment of its pathway.

1. 4-(cytidine 5'-diphospho)-2-C-methyl-D-erythritol kinase
   4-(cytidine 5'-diphospho)-2-C-methyl-D-erythritol + ATP => 2-phospho-4-(cytidine 5'-diphospho)-2-C-methyl-D-erythritol + ADP + H+  (cytosol)
   Genes: k141_2_23

2. Dephospho-CoA kinase
   ATP + Dephospho-CoA => ADP + CoA + H+  (cytosol)
   Genes: k141_37_34

3. ATP:GTP 3'-diphosphotransferase, EC 2.7.6.5
   ATP + GTP => AMP + Guanosine 3'-diphosphate 5'-triphosphate + H+  (cytosol)
   Genes: k141_34_2 or k141_34_36
   Rhea 22088, 22089; KEGG R00429; MetaNetX MNXR100457

4. Hydroxymethylpyrimidine kinase (ATP)
   4-Amino-5-hydroxymethyl-2-methylpyrimidine + ATP => 4-Amino-2-methyl-5-phosphomethylpyrimidine + ADP + H+  (cytosol)
   Genes: k141_16_16

5. Lipoate-ATP adenylate transferase
   ATP + H+ + Lipoate => Lipoyl-AMP + Diphosphate  (cytosol)
   Genes: k141_30_48

6. NAD kinase
   ATP + NAD+ => ADP + NADP+ + H+  (cytosol)
   Genes: k141_37_84

7. Pyridoxal kinase
   ATP + Pyridoxal => ADP + Pyridoxal 5'-phosphate + H+  (cytosol)
   Genes: k141_16_16

8. Riboflavin kinase
   ATP + Riboflavin C17H20N4O6 => ADP + FMN C17H19N4O9P + H+  (cytosol)
   Genes: k141_9_11

9. FMN adenylyltransferase
   ATP + FMN C17H19N4O9P + H+ => FAD + Diphosphate  (cytosol)
   Genes: k141_9_11

10. Riboflavin synthase
   4-(1-D-Ribitylamino)-5-aminouracil + 3,4-dihydroxy-2-butanone 4-phosphate => 6,7-Dimethyl-8-(1-D-ribityl)lumazine + 2 H2O + Phosphate  (cytosol)

11. Staphyloferrin A Mediated Iron Acquisition
   Fe2+ + Staphyloferrin A <=> Iron bound extracellular staphyloferrin A  (extracellular space)
   Genes: k141_37_39

12. Staphyloferrin B Mediated Iron Acquisition
   Fe2+ + Staphyloferrin B <=> Iron bound extracellular staphyloferrin B  (extracellular space)
   Genes: k141_37_39

13. Hydrogen peroxide reductase (thioredoxin), EC 1.11.1.15, 1.11.1.16
   Hydrogen peroxide + Reduced thioredoxin => 2 H2O + Oxidized thioredoxin  (cytosol)
   Genes: k141_2_62 or k141_30_56 or k141_49_24 or (k141_2_62 and k141_30_56)
   MetaNetX MNXR104815

14. Thiazole phosphate synthesis
   ATP + L-Cysteine + 1-deoxy-D-xylulose 5-phosphate + L-Tyrosine => 4-Hydroxy-benzyl alcohol + 4-Methyl-5-(2-phosphoethyl)-thiazole + L-Alanine + AMP + CO2 + H2O + Diphosphate + H+  (cytosol)
   Genes: k141_34_64

15. Glycine-cleavage complex
   GcvH N6-(lipoyl)lysine + Glycine + H+ => CO2 + S-Aminomethyldihydrolipoylprotein (gcvH)  (cytosol)
   Genes: k141_30_52

16. Glycine cleavage complex
   S-Aminomethyldihydrolipoylprotein (gcvH) + 5,6,7,8-Tetrahydrofolate => Dihydrolipolprotein (gcvH) + 5,10-Methylenetetrahydrofolate + Ammonium  (cytosol)
   Genes: k141_30_52

17. Glycine-cleavage complex
   Dihydrolipolprotein (gcvH) + NAD+ <=> GcvH N6-(lipoyl)lysine + H+ + NADH  (cytosol)
   Genes: k141_30_52 and k141_37_116

Subsystem: Cofactor and Prosthetic Group Metabolism